finalModels (diCenzo-GC/S_meliloti_pSymA_swapping): Phenylalanine metabolism
Organism: an organism or community that the file does not name
6 reactions and 14 genes.
The model file names no subsystems; reactions are grouped by the subsystem or pathway that their identifiers have in BiGG, VMH, KEGG or MetaCyc, so a group may be only a fragment of its pathway.

1. L-Phenylalanine:2-oxoglutarate aminotransferase, EC 2.6.1.1, 2.6.1.5, 2.6.1.57
   2-Oxoglutarate + L-Phenylalanine ⇌ L-Glutamate + Phenylpyruvate  (cytosol)
   Genes: (smc03885 and (smc02393 or smc00710 or Annotated_BL225C.CDS.11992)) or ((smc03885 and (smc02393 or smc00710)))

2. Phenylpyruvate:oxygen oxidoreductase (hydroxylating,decarboxylating), EC 1.13.11.27
   O2 + Phenylpyruvate → CO2 + 2-Hydroxyphenylacetate  (cytosol)
   Genes: (smc03211 or Annotated_BL225C.CDS.13449) or ((smc03211 or (smb20581)))

3. L-Phenylalanine carboxy-lyase, EC 4.1.1.28, 4.1.1.53
   H+ + L-Phenylalanine → CO2 + Phenethylamine  (cytosol)
   Genes: Annotated_BL225C.CDS.13690 or ((smb21414))

4. Succinyl-CoA:acetyl-CoA C-acyltransferase, EC 2.3.1.-, 2.3.1.16, 2.3.1.174
   Acetyl-CoA + Succinyl-CoA ⇌ CoA + 3-Oxoadipyl-CoA  (cytosol)
   Genes: Annotated_BL225C.CDS.13441 or (smb20589)

5. (S)-3-hydroxyacyl-CoA:NAD+ oxidoreductase, EC 1.1.1.157, 1.1.1.35
   NAD + (3S)-3-Hydroxyadipyl-CoA ⇌ NADH + H+ + 3-Oxoadipyl-CoA  (cytosol)
   Genes: ((smc01638 or smc02227) and smc02227) or (((smc01638 or smc02227) and smc02227))

6. Phenylacetaldehyde:NAD+ oxidoreductase, EC 1.2.1.39, 1.2.1.5
   NAD + H2O + alpha-Tolualdehyde ⇌ NADH + H+ + PACT  (cytosol)
   Genes: Annotated_BL225C.CDS.11791